WT (anicetdji/metabolic-modelling): Valine, leucine, and isoleucine metabolism
Organism: Escherichia coli str. K-12 substr. MG1655
16 reactions and 16 genes.
The model file names no subsystems; reactions are grouped by the subsystem or pathway that their identifiers have in BiGG, VMH, KEGG or MetaCyc, so a group may be only a fragment of its pathway.

reaction | equation | compartment | EC | gene rule | PMID
Dihydroxy-acid dehydratase (2,3-dihydroxy-3-methylbutanoate) | (R)-2,3-Dihydroxy-3-methylbutanoate => 3-Methyl-2-oxobutanoate + H2O | cytosol | 4.2.1.9 | ilvD [b3771] | -
2-isopropylmalate synthase | 3-Methyl-2-oxobutanoate + Acetyl-CoA + H2O => 3-Carboxy-3-hydroxy-4-methylpentanoate + CoA + H+ | cytosol | 2.3.3.13 | leuA [b0074] | -
2-isopropylmalate hydratase | 2-Isopropylmaleate + H2O <=> 3-Carboxy-3-hydroxy-4-methylpentanoate | cytosol | 4.2.1.33 | leuD [b0071] and leuC [b0072] | -
Valine transaminase | 2-Oxoglutarate + L-Valine <=> 3-Methyl-2-oxobutanoate + L-Glutamate | cytosol | 2.6.1.42, 2.6.1.6 | ilvE [b3770] | -
Valine-pyruvate aminotransferase | 3-Methyl-2-oxobutanoate + L-Alanine <=> Pyruvate + L-Valine | cytosol | 2.6.1.66 | avtA [b3572] | -
2-aceto-2-hydroxybutanoate synthase | 2-Oxobutanoate + H+ + Pyruvate => (S)-2-Aceto-2-hydroxybutanoate + CO2 | cytosol | 2.2.1.6 | (ilvN [b3670] and ilvB [b3671]) or (ilvI [b0077] and ilvH [b0078]) | -
Ketol-acid reductoisomerase (2-Acetolactate) | (S)-2-Aceto-2-hydroxybutanoate + H+ + NADPH <=> (R)-2,3-Dihydroxy-3-methylpentanoate + NADP+ | cytosol | 1.1.1.86 | ilvC [b3774] | -
Dihydroxy-acid dehydratase (2,3-dihydroxy-3-methylpentanoate) | (R)-2,3-Dihydroxy-3-methylpentanoate => (S)-3-Methyl-2-oxopentanoate + H2O | cytosol | 4.2.1.9 | ilvD [b3771] | -
Isoleucine transaminase | 2-Oxoglutarate + L-Isoleucine <=> (S)-3-Methyl-2-oxopentanoate + L-Glutamate | cytosol | 2.6.1.42 | ilvE [b3770] | -
Leucine transaminase (irreversible) | 4-Methyl-2-oxopentanoate + L-Glutamate => 2-Oxoglutarate + L-Leucine | cytosol | 2.6.1.42, 2.6.1.6, 2.6.1.67 | ilvE [b3770] or tyrB [b4054] | -
Acetolactate synthase | H+ + 2 Pyruvate => (S)-2-Acetolactate + CO2 | cytosol | 2.2.1.6 | (ilvI [b0077] and ilvH [b0078]) or (ilvN [b3670] and ilvB [b3671]) | -
Ketol-acid reductoisomerase (2,3-dihydroxy-3-methylbutanoate) | (R)-2,3-Dihydroxy-3-methylbutanoate + NADP+ <=> (S)-2-Acetolactate + H+ + NADPH | cytosol | 1.1.1.383, 1.1.1.86 | ilvC [b3774] | -
3-isopropylmalate dehydrogenase | 3-Carboxy-2-hydroxy-4-methylpentanoate + NAD+ => 3-Carboxy-4-methyl-2-oxopentanoate + H+ + NADH | cytosol | 1.1.1.85 | leuB [b0073] or dmlA [b1800] | -
2-Oxo-4-methyl-3-carboxypentanoate decarboxylation | 3-Carboxy-4-methyl-2-oxopentanoate + H+ => 4-Methyl-2-oxopentanoate + CO2 | cytosol | 1.1.1.85 | none (spontaneous) | -
3-isopropylmalate dehydratase | 3-Carboxy-2-hydroxy-4-methylpentanoate <=> 2-Isopropylmaleate + H2O | cytosol | 4.2.1.33 | leuD [b0071] and leuC [b0072] | -
L-threonine deaminase | L-Threonine => 2-Oxobutanoate + Ammonium | cytosol | 4.3.1.19 | ilvA [b3772] or tdcB [b3117] | -

Genes: ilvN, ilvB, ilvI, ilvH, ilvD, ilvE, leuB, dmlA, leuD, leuC, leuA, ilvC, tyrB, ilvA, tdcB, avtA